# Glycerolipid metabolism - Mycolicibacterium smegmatis INHR1
KEGG pathway msn00561
Organism: Mycolicibacterium smegmatis INHR1 (Prokaryotes > Bacteria > Actinomycetota > Mycolicibacterium)
The steps and any description are KEGG's general ones. This genome's genes are matched to them by orthology.
Class: Metabolism > Lipid metabolism

[Reactions]
* sn-Glycerol 3-phosphate => 1-Acyl-sn-glycerol 3-phosphate. sn-Glycerol 3-phosphate + Acyl-CoA <=> 1-Acyl-sn-glycerol 3-phosphate + CoA (R00851, EC 2.3.1.15). Catalysed by glycerol-3-phosphate O-acyltransferase: LI99_23260.
* 1-Acyl-sn-glycerol 3-phosphate => Phosphatidate. Phosphatidate + CoA <=> 1-Acyl-sn-glycerol 3-phosphate + Acyl-CoA (R02241, EC 2.3.1.51). Catalysed by 1-acyl-sn-glycerol-3-phosphate acyltransferase: LI99_21065.
* 1,2-Diacyl-sn-glycerol => Triacylglycerol. Triacylglycerol + CoA <=> 1,2-Diacyl-sn-glycerol + Acyl-CoA (R02251, EC 2.3.1.20). Catalysed by wax synthase / diacylglycerol O-acyltransferase: LI99_01455, LI99_09395, LI99_19560, LI99_19620, LI99_21305, LI99_23270, LI99_25930, LI99_31265; diacylglycerol O-acyltransferase / trehalose O-mycolyltransferase / mycolyltransferase Ag85: LI99_10360, LI99_17820, LI99_31630, LI99_31635, LI99_32540.
* 1-Acylglycerol => Glycerol. 1-Acylglycerol + H2O <=> Glycerol + Fatty acid (R01351, EC 3.1.1.23). Catalysed by acylglycerol lipase: LI99_01105.
* sn-Glycerol 3-phosphate => Glycerol. sn-Glycerol 3-phosphate + H2O <=> Glycerol + Orthophosphate (R00841, EC 3.1.3.21). Catalysed by glycerol-1-phosphatase: LI99_18650.
* Glycerol => sn-Glycerol 3-phosphate. ATP + Glycerol <=> ADP + sn-Glycerol 3-phosphate (R00847, EC 2.7.1.30). Catalysed by glycerol kinase: glpK (LI99_30805), glpK (LI99_33385), glpK (LI99_33400).
* 1,2-Diacyl-sn-glycerol => Phosphatidate. ATP + 1,2-Diacyl-sn-glycerol <=> ADP + Phosphatidate (R02240, EC 2.7.1.107). Catalysed by diacylglycerol kinase (ATP): LI99_21490.
* Digalactosyl-diacylglycerol => 1,2-Diacyl-3-beta-D-galactosyl-sn-glycerol. Digalactosyl-diacylglycerol + H2O <=> 1,2-Diacyl-3-beta-D-galactosyl-sn-glycerol + D-Galactose (R04470, EC 3.2.1.22). Catalysed by alpha-galactosidase: LI99_02545.
* Glycerone => Glycerone phosphate. Phosphoenolpyruvate + Glycerone <=> Pyruvate + Glycerone phosphate (R01012, EC 2.7.1.121). Catalysed by phosphoenolpyruvate---glycerone phosphotransferase subunit DhaK: LI99_10580; phosphoenolpyruvate---glycerone phosphotransferase subunit DhaL: LI99_10575.
* D-Glyceraldehyde <=> D-Glycerate. D-Glyceraldehyde + NAD+ + H2O <=> D-Glycerate + NADH + H+ (R01752, EC 1.2.1.3). Catalysed by aldehyde dehydrogenase (NAD+): LI99_01550, LI99_01635, LI99_02255, LI99_11140, LI99_12700, LI99_14335, LI99_16860, LI99_23740, LI99_28980.
* D-Glycerate => 2-Phospho-D-glycerate. D-Glycerate + ATP <=> 2-Phospho-D-glycerate + ADP (R08572, EC 2.7.1.165). Catalysed by glycerate 2-kinase: LI99_12585.
* Glycerol <=> D-Glyceraldehyde. Glycerol + NADP+ <=> D-Glyceraldehyde + NADPH + H+ (R01041, EC 1.1.1.2). Catalysed by alcohol dehydrogenase (NADP+): LI99_05150, LI99_11525.
